Glycerolipid metabolism - Clostridium perfringens SM101
KEGG pathway cpr00561
Organism: Clostridium perfringens SM101 (Prokaryotes > Bacteria > Clostridia > Clostridium)
Projected from a reference pathway through KEGG orthologs, so not all of it need apply to this organism.
Class: Metabolism > Lipid metabolism

Reactions
  1-Acyl-sn-glycerol 3-phosphate => Phosphatidate. Phosphatidate + CoA <=> 1-Acyl-sn-glycerol 3-phosphate + Acyl-CoA (R02241, EC 2.3.1.51). Catalysed by 1-acyl-sn-glycerol-3-phosphate acyltransferase: CPR_1319, CPR_1407.
  Glycerol => sn-Glycerol 3-phosphate. ATP + Glycerol <=> ADP + sn-Glycerol 3-phosphate (R00847, EC 2.7.1.30). Catalysed by glycerol kinase: glpK (CPR_2559).
  1,2-Diacyl-sn-glycerol => Phosphatidate. ATP + 1,2-Diacyl-sn-glycerol <=> ADP + Phosphatidate (R02240, EC 2.7.1.107). Catalysed by diacylglycerol kinase (ATP): CPR_1989.
  1,2-Diacyl-sn-glycerol => 3-D-Glucosyl-1,2-diacylglycerol. UDP-glucose + 1,2-Diacyl-sn-glycerol <=> UDP + 3-D-Glucosyl-1,2-diacylglycerol (R02689, EC 2.4.1.315). Catalysed by processive 1,2-diacylglycerol beta-glucosyltransferase: CPR_2180.
  3-D-Glucosyl-1,2-diacylglycerol => Diglucosyldiacylglycerol. 3-D-Glucosyl-1,2-diacylglycerol + UDP-glucose <=> Diglucosyldiacylglycerol + UDP (R04377, EC 2.4.1.315). Catalysed by processive 1,2-diacylglycerol beta-glucosyltransferase: CPR_2180.
  Diglucosyldiacylglycerol => Glycerophosphoglycoglycerolipid. Phosphatidylglycerol + Diglucosyldiacylglycerol <=> 1,2-Diacyl-sn-glycerol + Glycerophosphoglycoglycerolipid (R05081, EC 2.7.8.20). Catalysed by lipoteichoic acid synthase: CPR_0575, CPR_2207.
  Digalactosyl-diacylglycerol => 1,2-Diacyl-3-beta-D-galactosyl-sn-glycerol. Digalactosyl-diacylglycerol + H2O <=> 1,2-Diacyl-3-beta-D-galactosyl-sn-glycerol + D-Galactose (R04470, EC 3.2.1.22). Catalysed by alpha-galactosidase: aga (CPR_0475).
  alpha-Kojibiosyldiacylglycerol => Glycerophosphoglycoglycerolipid. Phosphatidylglycerol + alpha-Kojibiosyldiacylglycerol <=> 1,2-Diacyl-sn-glycerol + Glycerophosphoglycoglycerolipid (R10849, EC 2.7.8.20). Catalysed by lipoteichoic acid synthase: CPR_0575, CPR_2207.
  D-Glyceraldehyde <=> D-Glycerate. D-Glyceraldehyde + NAD+ + H2O <=> D-Glycerate + NADH + H+ (R01752, EC 1.2.1.3). Catalysed by aldehyde dehydrogenase (NAD+): CPR_2296.
  D-Glycerate => 2-Phospho-D-glycerate. D-Glycerate + ATP <=> 2-Phospho-D-glycerate + ADP (R08572, EC 2.7.1.165). Catalysed by glycerate 2-kinase: glxK (CPR_0846).
  Glycerol => 3-Hydroxypropanal. Glycerol <=> 3-Hydroxypropanal + H2O (R01047, EC 4.2.1.30). Catalysed by glycerol dehydratase large subunit: dhaB (CPR_1004); glycerol dehydratase medium subunit: dhaC (CPR_1005); glycerol dehydratase small subunit: dhaE (CPR_1006).
  3-Hydroxypropanal => Propane-1,3-diol. Propane-1,3-diol + NAD+ <=> 3-Hydroxypropanal + NADH + H+ (R03119, EC 1.1.1.202). Catalysed by 1,3-propanediol dehydrogenase: dhaT (CPR_1011).
  Acyl-[acyl-carrier protein] => Acyl phosphate. Acyl-[acyl-carrier protein] + Orthophosphate <=> Acyl phosphate + Acyl-carrier protein (R12240, EC 2.3.1.274). Catalysed by phosphate acyltransferase: plsX (CPR_1692).
